GCA_900537995.1 (dienerlab/2026_strain_course): PWY-8425
Organism: an organism or community that the file does not name
25 reactions and 3 genes.

reaction | equation | compartment | EC | gene rule | PMID
rxn00598_c0: Succinyl-CoA:acetyl-CoA C-acyltransferase | CoA + 3-Oxoadipyl-CoA => Acetyl-CoA + Succinyl-CoA | cytosol | 2.3.1.16, 2.3.1.9 | LR027880_1_613 | -
rxn00178_c0: Acetyl-CoA:acetyl-CoA C-acetyltransferase | 2 Acetyl-CoA <=> CoA + Acetoacetyl-CoA | cytosol | 2.3.1.16, 2.3.1.9 | LR027880_1_613 | -
rxn03861_c0: (S)-3-Hydroxybutanoyl-CoA:NADP+ oxidoreductase | 2 H+ + NADPH + Acetoacetyl-CoA => NADP + 3-Hydroxybutanoyl-CoA | cytosol | 1.1.1.157 | LR027880_1_614 | -
rxn03874_c0: rxn03874 | H2O + H+ + Crotonyl-CoA <=> 3-Hydroxybutanoyl-CoA | cytosol | 4.2.1.55 | LR027880_1_3159 | -
rxn00676_c0: acetyl-CoA:propanoyl-CoA 2-C-acetyltransferase | Acetyl-CoA + Propionyl-CoA <=> CoA + 2-Methylacetoacetyl-CoA | cytosol | 2.3.1.16, 2.3.1.9 | LR027880_1_613 | -
rxn00874_c0: butanoyl-CoA:acetyl-CoA C-butanoyltransferase | Acetyl-CoA + Butyryl-CoA <=> CoA + 3-Oxohexanoyl-CoA | cytosol | 2.3.1.16, 2.3.1.9 | LR027880_1_613 | -
rxn02680_c0: Octanoyl-CoA:acetyl-CoA C-acyltransferase | Acetyl-CoA + Octanoyl-CoA <=> CoA + 3-Oxodecanoyl-CoA | cytosol | 2.3.1.16, 2.3.1.9 | LR027880_1_613 | -
rxn02804_c0: myristoyl-CoA:acetylCoA C-myristoyltransferase | Acetyl-CoA + Myristoyl-CoA <=> CoA + 3-Oxopalmitoyl-CoA | cytosol | 2.3.1.16, 2.3.1.9 | LR027880_1_613 | -
rxn03243_c0: Decanoyl-CoA:acetyl-CoA C-acyltransferase | Acetyl-CoA + Decanoyl-CoA <=> CoA + 3-Oxododecanoyl-CoA | cytosol | 2.3.1.16, 2.3.1.9 | LR027880_1_613 | -
rxn03248_c0: Hexanoyl-CoA:acetyl-CoA C-acyltransferase | Acetyl-CoA + Hexanoyl-CoA <=> CoA + 3-Oxooctanoyl-CoA | cytosol | 2.3.1.16, 2.3.1.9 | LR027880_1_613 | -
rxn03796_c0: rxn03796 | CoA + Benzoyl acetyl-CoA <=> H+ + Acetyl-CoA + Benzoyl-CoA | cytosol | 2.3.1.16, 2.3.1.9 | LR027880_1_613 | -
rxn05831_c0: Acyl-CoA:acetyl-CoA C-acyltransferase | Acetyl-CoA + Acyl-CoA <=> CoA + 3-Oxoacyl-CoA | cytosol | 2.3.1.16, 2.3.1.9 | LR027880_1_613 | -
rxn06510_c0: Lauroyl-CoA:acetyl-CoA C-acyltransferase | Acetyl-CoA + Lauroyl-CoA <=> CoA + 3-Oxotetradecanoyl-CoA | cytosol | 2.3.1.16, 2.3.1.9 | LR027880_1_613 | -
rxn07681_c0: rxn07681 | Acetyl-CoA + OPC6-CoA <=> CoA + 3-Oxo-OPC8-CoA | cytosol | 2.3.1.16, 2.3.1.9 | LR027880_1_613 | -
rxn07685_c0: rxn07685 | Acetyl-CoA + OPC4-CoA <=> CoA + 3-Oxo-OPC6-CoA | cytosol | 2.3.1.16, 2.3.1.9 | LR027880_1_613 | -
rxn07689_c0: rxn07689 | Acetyl-CoA + (+)-7-Isojasmonic acid CoA <=> CoA + 3-Oxo-OPC4-CoA | cytosol | 2.3.1.16, 2.3.1.9 | LR027880_1_613 | -
rxn07727_c0: rxn07727 | Acetyl-CoA + (4Z,7Z,10Z,13Z,16Z,19Z)-Docosahexaenoyl-CoA <=> CoA + (6Z,9Z,12Z,15Z,18Z,21Z)-3-Oxotetracosahexa-6,9,12,15,18,21-enoyl-CoA | cytosol | 2.3.1.16, 2.3.1.9 | LR027880_1_613 | -
rxn07743_c0: rxn07743 | Acetyl-CoA + (4Z,7Z,10Z,13Z,16Z)-Docosapentaenoyl-CoA <=> CoA + (6Z,9Z,12Z,15Z,18Z)-3-Oxotetracosapenta-6,9,12,15,18-enoyl-CoA | cytosol | 2.3.1.16, 2.3.1.9 | LR027880_1_613 | -
rxn07880_c0: 7-methyl-3-oxo-6-octenoyl-CoA:acetyl-CoA C-acyltransferase | CoA + 7-Methyl-3-oxo-6-octenoyl-CoA <=> Acetyl-CoA + 5-Methylhex-4-enoyl-CoA | cytosol | 2.3.1.16, 2.3.1.9 | LR027880_1_613 | -
rxn07884_c0: 3-methylcrotonyl-CoA:acetyl-CoA C-acyltransferase | CoA + 5-Methyl-3-oxo-4-hexenoyl-CoA <=> H+ + Acetyl-CoA + Dimethylacryloyl-CoA | cytosol | 2.3.1.16, 2.3.1.9 | LR027880_1_613 | -
rxn02167_c0: (S)-3-Hydroxybutanoyl-CoA hydro-lyase | (S)-3-Hydroxybutyryl-CoA <=> H2O + Crotonyl-CoA | cytosol | 4.2.1.55 | LR027880_1_3159 | -
rxn02168_c0: (3R)-3-Hydroxybutanoyl-CoA hydro-lyase | (R)-3-Hydroxybutanoyl-CoA <=> H2O + Crotonyl-CoA | cytosol | 4.2.1.55 | LR027880_1_3159 | -
rxn13420_c0: 3-Hydroxybutyryl-CoA-hydratase | H2O + H+ + Crotonyl-CoA <=> 3-Hydroxybutyryl-CoA | cytosol | 4.2.1.55 | LR027880_1_3159 | -
rxn03288_c0: acetyl-CoA C-acyltransferase, putative / 3-ketoacyl-CoA thiolase, putative | CoA + 3alpha,7alpha-Dihydroxy-5beta-24-oxocholestanoyl-CoA => Propionyl-CoA + Chenodeoxyglycocholoyl-CoA | cytosol | 2.3.1.16, 2.3.1.9 | LR027880_1_613 | -
rxn08767_c0: 3-ketoacyl-CoA thiolase | CoA + 3-Oxostearoyl-CoA => H+ + Acetyl-CoA + Palmitoyl-CoA | cytosol | 2.3.1.16, 2.3.1.9 | LR027880_1_613 | -